Aminosugar metabolism in Acidaminococcus fermentans DSM 20731
Subsystem of Acidaminococcus fermentans DSM 20731 (cgj-tang/MAMBO_MCMC_run), a genome-scale metabolic model of Acidaminococcus fermentans DSM 20731. It holds 4 reactions and 4 genes.
The model file names no subsystems; reactions are grouped by the subsystem or pathway that their identifiers have in BiGG, VMH, KEGG or MetaCyc, so a group may be only a fragment of its pathway.

1. CDPglucose 4,6-hydro-lyase (CDPGHL), EC 4.2.1.45
   CDPglucose -> CDP-4-dehydro-6-deoxy-D-glucose + H2O  (cytosol)
   Genes: g.2555.peg.763 [g136]

2. beta-1,4-N-acetylmannosaminyltransferase (UACMAMAT), EC 2.4.1.187
   UDP-N-acetyl-D-mannosamine + Undecaprenyl diphospho N-acetyl-glucosamine <-> N-Acetyl-beta-D-mannosaminyl-1,4-N-acetyl-D- glucosaminyldiphosphoundecaprenol + H+ + UDP  (cytosol)
   Genes: g.2555.peg.1461 [g499]

3. UDP-N-acetyl-D-glucosamine 2-epimerase (Hydrolysis) (UAG2EMA), EC 5.1.3.14
   H2O + UDP-N-acetyl-alpha-D-glucosamine(2-) <-> N-acetyl-D-mannosamine + H+ + UDP  (cytosol)
   Genes: g.2555.peg.828 [g500]

4. UDP-N-acetylglucosamine 1-carboxyvinyltransferase (EC 2.5.1.7) (UAGCVT_r)
   Phosphoenolpyruvate + UDP-N-acetyl-alpha-D-glucosamine(2-) <-> phosphate + UDP-N-acetyl-3-O-(1-carboxyvinyl)-D-glucosamine  (cytosol)
   Genes: g.2555.peg.988 [g504]

Genes: g.2555.peg.763, g.2555.peg.1461, g.2555.peg.828, g.2555.peg.988